Alanine, aspartate and glutamate metabolism in Limosilactobacillus mucosae DSM 13345
Subsystem of Lactobacillus mucosae DSM 13345 (Tjmoutinho/Lactobacillus), a genome-scale metabolic model of Limosilactobacillus mucosae DSM 13345. It holds 12 reactions and 14 genes.
The model file names no subsystems; reactions are grouped by the subsystem or pathway that their identifiers have in BiGG, VMH, KEGG or MetaCyc, so a group may be only a fragment of its pathway.

1. Succinate-semialdehyde:NADP+ oxidoreductase, EC 1.2.1.16, 1.2.1.79
   H2O + NADP + 4-Oxobutanoate -> NADPH + Succinate + 2 H+  (cytosol)
   Genes: 1423771_._3_._peg_._1092

2. N-Acetyl-L-aspartate amidohydrolase, EC 3.5.1.15
   H2O + N-Acetyl-L-aspartate <-> Acetate + L-Aspartate  (cytosol)
   Genes: 1423771_._3_._peg_._567

3. L-aspartate:L-glutamine amido-ligase (AMP-forming), EC 6.3.5.4
   H2O + ATP + L-Aspartate + L-Glutamine -> PPi + AMP + L-Glutamate + 2 H+ + L-Asparagine  (cytosol)
   Genes: 1423771_._3_._peg_._1109

4. L-Glutamate:ammonia ligase (ADP-forming), EC 6.3.1.2
   ATP + NH3 + L-Glutamate -> ADP + Phosphate + L-Glutamine + H+  (cytosol)
   Genes: 1423771_._3_._peg_._1842

5. L-Aspartate:2-oxoglutarate aminotransferase, EC 2.6.1.1
   2-Oxoglutarate + L-Aspartate <-> L-Glutamate + Oxaloacetate  (cytosol)
   Genes: 1423771_._3_._peg_._1880 or 1423771_._3_._peg_._1921 or 1423771_._3_._peg_._726 or 1423771_._3_._peg_._81

6. L-Asparagine amidohydrolase, EC 3.5.1.1, 3.5.1.38
   H2O + L-Asparagine -> NH3 + L-Aspartate  (cytosol)
   Genes: 1423771_._3_._peg_._2145

7. L-Aspartate:ammonia ligase (AMP-forming), EC 6.3.1.1, 6.3.5.4
   ATP + NH3 + L-Aspartate -> PPi + AMP + 2 H+ + L-Asparagine  (cytosol)
   Genes: 1423771_._3_._peg_._1088

8. L-Citrulline:L-aspartate ligase (AMP-forming), EC 6.3.4.5
   ATP + L-Aspartate + Citrulline <-> PPi + AMP + 2 H+ + L-Argininosuccinate  (cytosol)
   Genes: 1423771_._3_._peg_._1963

9. 2-(Nomega-L-arginino)succinate arginine-lyase (fumarate-forming), EC 4.3.2.1
   L-Argininosuccinate <-> L-Arginine + Fumarate  (cytosol)
   Genes: 1423771_._3_._peg_._1964

10. L-Aspartate ammonia-lyase, EC 3.5.1.38, 4.3.1.1
   L-Aspartate <-> NH3 + Fumarate  (cytosol)
   Genes: 1423771_._3_._peg_._2140

11. Succinate-semialdehyde:NAD+ oxidoreductase, EC 1.2.1.16, 1.2.1.24
   H2O + NAD + 4-Oxobutanoate -> NADH + Succinate + 2 H+  (cytosol)
   Genes: 1423771_._3_._peg_._1092

12. Carbon-dioxide:ammonia ligase (ADP-forming,carbamate-phosphorylating), EC 6.3.4.16, 6.3.4.16-
   H2O + 2 ATP + CO2 + NH3 <-> 2 ADP + Phosphate + 3 H+ + Carbamoylphosphate  (cytosol)
   Genes: 1423771_._3_._peg_._561